Fatty acid synthesis in Bacillus cereus VDM034 (part 2 of 2)
Subsystem of AGORA2 Bacillus cereus VDM034, a genome-scale metabolic model of Bacillus cereus VDM034, version 2.01. It holds 127 reactions and 41 genes.

- 2-Methylprop-2-enoyl-CoA + Water → (S)-3-Hydroxyisobutyryl-CoA in the cytosol. 3-hydroxyacyl-CoA dehydratase (3-hydroxyisobutyryl-CoA) (EC 4.2.1.17), encoded by WP_002190812.1 or WP_002015250.1 or WP_000606188.1 or WP_002010905.1 or WP_002033079.1 or IKO_RS18700 or WP_002015489.1 or WP_002032823.1.
- (R)-3-hydroxybutanoyl-CoA(4-) ⇌ crotonoyl-CoA(4-) + Water in the cytosol. 3-hydroxyacyl-CoA ((R)-3-hydroxybutanoyl-CoA) (EC 4.2.1.55), encoded by IKO_RS04045 or WP_001067911.1 or IKO_RS02005 or WP_002017012.1.
- (S)-3-hydroxybutanoyl-CoA(4-) ⇌ crotonoyl-CoA(4-) + Water in the cytosol. 3-hydroxyacyl-CoA dehydratase (3-hydroxybutanoyl-CoA) (EC 4.2.1.17), encoded by WP_002190812.1 or WP_002015250.1 or WP_000606188.1 or WP_002010905.1 or IKO_RS18700 or WP_002033079.1 or WP_002015489.1 or WP_002032823.1.
- 2-methylcrotonoyl-CoA(4-) + Water ⇌ (2S,3S)-3-hydroxy-2-methylbutanoyl-CoA(4-) in the cytosol. 2-Methylprop-2-enoyl-CoA (2-Methylbut-2-enoyl-CoA) (EC 4.2.1.17), encoded by (WP_002015250.1 or WP_002190812.1 or IKO_RS18700 or WP_002033079.1 or WP_002010905.1 or WP_000606188.1 or WP_002032823.1 or WP_002015489.1) or IKO_RS21080.
- (2S,3S)-3-hydroxy-2-methylbutanoyl-CoA(4-) + Nicotinamide adenine dinucleotide ⇌ 2-methylacetoacetyl-CoA(4-) + proton + Nicotinamide adenine dinucleotide - reduced in the cytosol. 3-hydroxyacyl-CoA dehydrogenase (2-Methylacetoacetyl-CoA) (EC 1.1.1.35), encoded by (IKO_RS21080 and (WP_002191102.1 or IKO_RS21080)) or (IKO_RS21080 or WP_002191102.1).
- ATP + Coenzyme A + tetradecanoate (n-C14:0) → AMP + Diphosphate + Tetradecanoyl-CoA (n-C14:0CoA) in the cytosol. Fatty-Acid- Coenzyme A Ligase (Tetradecanoate) (EC 6.2.1.3), encoded by IKO_RS09785 or WP_002190813.1 or WP_002188689.1 or IKO_RS11605 or IKO_RS06595 or IKO_RS01930 or WP_002167835.1 or IKO_RS06720 or IKO_RS02905 or IKO_RS06605 or IKO_RS13275 or IKO_RS18710 or WP_002188474.1 or IKO_RS14315.
- ATP + Coenzyme A + Hexadecanoate (n-C16:0) → AMP + Palmitoyl-CoA (n-C16:0CoA) + Diphosphate in the cytosol. C160 Fatty Acid Activation (EC 6.2.1.3), encoded by (WP_002167835.1 or IKO_RS11605 or IKO_RS01930 or IKO_RS06595 or WP_002188689.1 or WP_002190813.1 or IKO_RS09785 or IKO_RS14315 or WP_002188474.1 or IKO_RS18710 or IKO_RS06605 or IKO_RS13275 or IKO_RS06720 or IKO_RS02905) or IKO_RS09525.
- ATP + Coenzyme A + Hexadecenoate (n-C16:1) ⇌ AMP + Hexadecenoyl-CoA (n-C16:1CoA) + Diphosphate in the cytosol. Fatty-Acid- Coenzyme A Ligase (Hexadecenoate), encoded by IKO_RS06605 or IKO_RS02905 or IKO_RS13275 or IKO_RS06720 or IKO_RS18710 or WP_002188474.1 or IKO_RS14315 or IKO_RS09785 or WP_002190813.1 or WP_002188689.1 or IKO_RS11605 or IKO_RS01930 or IKO_RS06595 or WP_002167835.1.
- ATP + Coenzyme A + octadecanoate (n-C18:0) → AMP + Diphosphate + Stearoyl-CoA (n-C18:0CoA) in the cytosol. C180 Fatty Acid Activation (EC 6.2.1.3), encoded by WP_002190813.1 or IKO_RS09785 or WP_002188689.1 or WP_002167835.1 or IKO_RS01930 or IKO_RS11605 or IKO_RS06595 or IKO_RS06605 or IKO_RS02905 or IKO_RS06720 or IKO_RS13275 or IKO_RS18710 or WP_002188474.1 or IKO_RS14315.
- ATP + Coenzyme A + octadecenoate (n-C18:1) → AMP + Octadecenoyl-CoA (n-C18:1CoA) + Diphosphate in the cytosol. C181 Fatty Acid Activation (EC 6.2.1.3), encoded by IKO_RS06605 or IKO_RS02905 or IKO_RS13275 or IKO_RS06720 or IKO_RS18710 or WP_002188474.1 or IKO_RS14315 or IKO_RS09785 or WP_002190813.1 or WP_002188689.1 or IKO_RS11605 or IKO_RS01930 or IKO_RS06595 or WP_002167835.1.
- ATP + Coenzyme A + Fatty acid (Anteiso-C15:0) ⇌ fa4coa,Anteiso-C15:0 CoA Anteisopentadecanoyl-CoA + AMP + Diphosphate in the cytosol. fatty-acid--CoA ligase (ANTEISO15) (EC 6.2.1.3), encoded by WP_002167835.1 or IKO_RS01930 or IKO_RS11605 or IKO_RS06595 or WP_002188689.1 or WP_002190813.1 or IKO_RS09785 or IKO_RS14315 or WP_002188474.1 or IKO_RS18710 or IKO_RS02905 or IKO_RS06720 or IKO_RS06605 or IKO_RS13275.
- ATP + Coenzyme A + Fatty acid (Anteiso-C17:0) ⇌ fa12coa,Anteiso-C17:0 CoA Anteisoheptadecanoyl-CoA + AMP + Diphosphate in the cytosol. fatty-acid--CoA ligase (ANTEISO17) (EC 6.2.1.3), encoded by IKO_RS14315 or WP_002188474.1 or IKO_RS18710 or IKO_RS13275 or IKO_RS02905 or IKO_RS06605 or IKO_RS06720 or WP_002167835.1 or IKO_RS06595 or IKO_RS11605 or IKO_RS01930 or WP_002188689.1 or WP_002190813.1 or IKO_RS09785.
- ATP + Coenzyme A + Fatty acid (Iso-C14:0) ⇌ AMP + fa1coa,Iso-C14:0 CoA Isotetradecanoyl-CoA + Diphosphate in the cytosol. fatty-acid--CoA ligase (ISO14) (EC 6.2.1.3), encoded by IKO_RS09785 or WP_002190813.1 or WP_002188689.1 or IKO_RS11605 or IKO_RS06595 or IKO_RS01930 or WP_002167835.1 or IKO_RS06720 or IKO_RS06605 or IKO_RS13275 or IKO_RS02905 or IKO_RS18710 or WP_002188474.1 or IKO_RS14315.
- ATP + Coenzyme A + Fatty acid (Iso-C15:0) ⇌ AMP + fa3coa,Iso-C15:0 CoA Isopentadecanoyl-CoA + Diphosphate in the cytosol. fatty-acid--CoA ligase (ISO15) (EC 6.2.1.3), encoded by WP_002188474.1 or IKO_RS14315 or IKO_RS02905 or IKO_RS13275 or IKO_RS06720 or IKO_RS06605 or IKO_RS18710 or WP_002188689.1 or IKO_RS11605 or IKO_RS01930 or IKO_RS06595 or WP_002167835.1 or IKO_RS09785 or WP_002190813.1.
- ATP + Coenzyme A + Fatty acid (iso-C16:0) ⇌ AMP + fa6coa,Iso-C16:0 CoA Isohexadecanoyl-CoA + Diphosphate in the cytosol. fatty-acid--CoA ligase (ISO16) (EC 6.2.1.3), encoded by IKO_RS09785 or WP_002190813.1 or WP_002188689.1 or IKO_RS11605 or IKO_RS01930 or IKO_RS06595 or WP_002167835.1 or IKO_RS02905 or IKO_RS06720 or IKO_RS06605 or IKO_RS13275 or IKO_RS18710 or WP_002188474.1 or IKO_RS14315.
- ATP + Coenzyme A + Fatty acid (Iso-C17:0) ⇌ AMP + fa11coa, Iso-C17:0 CoA Isoheptadecanoyl-CoA + Diphosphate in the cytosol. fatty-acid--CoA ligase (ISO17) (EC 6.2.1.3), encoded by WP_002188474.1 or IKO_RS14315 or IKO_RS06605 or IKO_RS13275 or IKO_RS06720 or IKO_RS02905 or IKO_RS18710 or WP_002188689.1 or IKO_RS11605 or IKO_RS01930 or IKO_RS06595 or WP_002167835.1 or IKO_RS09785 or WP_002190813.1.
- Acetoacetyl-CoA + proton + Nicotinamide adenine dinucleotide - reduced ⇌ (S)-3-hydroxybutanoyl-CoA(4-) + Nicotinamide adenine dinucleotide in the cytosol. 3-hydroxyacyl-CoA dehydrogenase (acetoacetyl-CoA) (EC 1.1.1.35), encoded by ((IKO_RS21080 or WP_002191102.1) and IKO_RS21080) or (IKO_RS21080 or WP_002191102.1).
- 3-Oxohexanoyl-CoA + proton + Nicotinamide adenine dinucleotide - reduced ⇌ (S)-3-Hydroxyhexanoyl-CoA + Nicotinamide adenine dinucleotide in the cytosol. 3-hydroxyacyl-CoA dehydrogenase (3-oxohexanoyl-CoA) (EC 1.1.1.35), encoded by ((WP_002191102.1 or IKO_RS21080) and IKO_RS21080) or (WP_002191102.1 or IKO_RS21080).
- 3-Oxooctanoyl-CoA + proton + Nicotinamide adenine dinucleotide - reduced ⇌ (S)-3-Hydroxyoctanoyl-CoA + Nicotinamide adenine dinucleotide in the cytosol. 3-hydroxyacyl-CoA dehydrogenase (3-oxooctanoyl-CoA) (EC 1.1.1.35), encoded by (IKO_RS21080 and (WP_002191102.1 or IKO_RS21080)) or (IKO_RS21080 or WP_002191102.1).
- (S)-3-Hydroxyoctanoyl-CoA ⇌ Water + trans-Oct-2-enoyl-CoA in the cytosol. 3-hydroxyacyl-CoA dehydratase (3-hydroxyoctanoyl-CoA) (EC 4.2.1.17), encoded by WP_002032823.1 or WP_002015489.1 or WP_002015250.1 or WP_002190812.1 or WP_002033079.1 or IKO_RS18700 or WP_002010905.1 or WP_000606188.1.
- 3-Oxodecanoyl-CoA + proton + Nicotinamide adenine dinucleotide - reduced ⇌ (S)-3-Hydroxydecanoyl-CoA + Nicotinamide adenine dinucleotide in the cytosol. 3-hydroxyacyl-CoA dehydrogenase (3-oxodecanoyl-CoA) (EC 1.1.1.35), encoded by (IKO_RS21080 and (WP_002191102.1 or IKO_RS21080)) or (WP_002191102.1 or IKO_RS21080).
- (S)-3-Hydroxydecanoyl-CoA ⇌ trans-Dec-2-enoyl-CoA + Water in the cytosol. 3-hydroxyacyl-CoA dehydratase (3-hydroxydecanoyl-CoA) (EC 4.2.1.17), encoded by WP_002015250.1 or WP_002190812.1 or IKO_RS18700 or WP_002033079.1 or WP_002010905.1 or WP_000606188.1 or WP_002032823.1 or WP_002015489.1.
- 3-Oxododecanoyl-CoA + proton + Nicotinamide adenine dinucleotide - reduced ⇌ (S)-3-Hydroxydodecanoyl-CoA + Nicotinamide adenine dinucleotide in the cytosol. 3-hydroxyacyl-CoA dehydrogenase (3-oxododecanoyl-CoA) (EC 1.1.1.35), encoded by ((IKO_RS21080 or WP_002191102.1) and IKO_RS21080) or (WP_002191102.1 or IKO_RS21080).
- (S)-3-Hydroxydodecanoyl-CoA ⇌ trans-Dodec-2-enoyl-CoA + Water in the cytosol. 3-hydroxyacyl-CoA dehydratase (3-hydroxydodecanoyl-CoA) (EC 4.2.1.17), encoded by WP_002190812.1 or WP_002015250.1 or WP_000606188.1 or WP_002010905.1 or WP_002033079.1 or IKO_RS18700 or WP_002015489.1 or WP_002032823.1.
- 3-Oxotetradecanoyl-CoA + proton + Nicotinamide adenine dinucleotide - reduced ⇌ (S)-3-Hydroxytetradecanoyl-CoA + Nicotinamide adenine dinucleotide in the cytosol. 3-hydroxyacyl-CoA dehydrogenase (3-oxotetradecanoyl-CoA) (EC 1.1.1.35), encoded by ((IKO_RS21080 or WP_002191102.1) and IKO_RS21080) or (IKO_RS21080 or WP_002191102.1).
- (S)-3-Hydroxytetradecanoyl-CoA ⇌ Water + trans-Tetradec-2-enoyl-CoA in the cytosol. 3-hydroxyacyl-CoA dehydratase (3-hydroxytetradecanoyl-CoA) (EC 4.2.1.17), encoded by WP_002015489.1 or WP_002032823.1 or WP_002190812.1 or WP_002015250.1 or WP_000606188.1 or WP_002010905.1 or IKO_RS18700 or WP_002033079.1.
- 3-oxopalmitoyl-CoA(4-) + proton + Nicotinamide adenine dinucleotide - reduced ⇌ (S)-3-Hydroxyhexadecanoyl-CoA + Nicotinamide adenine dinucleotide in the cytosol. 3-hydroxyacyl-CoA dehydrogenase (3-oxohexadecanoyl-CoA) (EC 1.1.1.35), encoded by ((WP_002191102.1 or IKO_RS21080) and IKO_RS21080) or (WP_002191102.1 or IKO_RS21080).
- (S)-3-Hydroxyhexadecanoyl-CoA ⇌ Water + trans-Hexadec-2-enoyl-CoA in the cytosol. 3-hydroxyacyl-CoA dehydratase (3-hydroxyhexadecanoyl-CoA) (EC 4.2.1.17), encoded by WP_002190812.1 or WP_002015250.1 or WP_000606188.1 or WP_002010905.1 or WP_002033079.1 or IKO_RS18700 or WP_002015489.1 or WP_002032823.1.
- (3S)-3-Hydroxyadipyl-CoA + Nicotinamide adenine dinucleotide → proton + Nicotinamide adenine dinucleotide - reduced + 3-Oxoadipyl-CoA in the cytosol. 3-hydroxyadipyl-CoA dehydrogenase (NADH) (EC 1.1.1.35), encoded by ((IKO_RS21080 or WP_002191102.1) and IKO_RS21080) or (IKO_RS21080 or WP_002191102.1).
- Acetyl-ACP + proton + Malonyl-[acyl-carrier protein] → acyl carrier protein + Acetoacetyl-ACP + Carbon dioxide in the cytosol. beta-ketoacyl-ACP synthase (EC 2.3.1.41), encoded by (IKO_RS03310 or IKO_RS06730) and IKO_RS03315.
- Acetoacetyl-ACP + proton + Nicotinamide adenine dinucleotide phosphate - reduced ⇌ (3R)-3-Hydroxyacyl-[acyl-carrier protein] + Nicotinamide adenine dinucleotide phosphate in the cytosol. 3-oxoacyl-[acyl-carrier-protein] reductase (n-C4:0) (EC 1.1.1.100), encoded by IKO_RS19175 or IKO_RS14045 or IKO_RS09705 or IKO_RS16260 or IKO_RS15425 or IKO_RS06885 or IKO_RS26145 or IKO_RS08465.
- (3R)-3-Hydroxyacyl-[acyl-carrier protein] → But-2-enoyl-[acyl-carrier protein] + Water in the cytosol. 3-hydroxyacyl-[acyl-carrier-protein] dehydratase (n-C4:0) (EC 4.2.1.59), no gene assigned.
- But-2-enoyl-[acyl-carrier protein] + proton + Nicotinamide adenine dinucleotide - reduced → Butyryl-ACP (n-C4:0ACP) + Nicotinamide adenine dinucleotide in the cytosol. enoyl-[acyl-carrier-protein] reductase (NADH) (n-C4:0) (EC 1.3.1.9), encoded by IKO_RS03520.
- Butyryl-ACP (n-C4:0ACP) + proton + Malonyl-[acyl-carrier protein] → 3-Oxohexanoyl-[acyl-carrier protein] + acyl carrier protein + Carbon dioxide in the cytosol. 3-oxoacyl-[acyl-carrier-protein] synthase (n-C6:0) (EC 2.3.1.41), encoded by IKO_RS03315 and (IKO_RS06730 or IKO_RS03310).
- 3-Oxohexanoyl-[acyl-carrier protein] + proton + Nicotinamide adenine dinucleotide phosphate - reduced ⇌ (R)-3-Hydroxyhexanoyl-[acyl-carrier protein] + Nicotinamide adenine dinucleotide phosphate in the cytosol. 3-oxoacyl-[acyl-carrier-protein] reductase (n-C6:0) (EC 1.1.1.100), encoded by IKO_RS19175 or IKO_RS14045 or IKO_RS09705 or IKO_RS15425 or IKO_RS16260 or IKO_RS06885 or IKO_RS26145 or IKO_RS08465.
- (R)-3-Hydroxyhexanoyl-[acyl-carrier protein] → Water + trans-Hex-2-enoyl-[acyl-carrier protein] in the cytosol. 3-hydroxyacyl-[acyl-carrier-protein] dehydratase (n-C6:0) (EC 4.2.1.59), no gene assigned.
- proton + Nicotinamide adenine dinucleotide - reduced + trans-Hex-2-enoyl-[acyl-carrier protein] → Hexanoyl-ACP (n-C6:0ACP) + Nicotinamide adenine dinucleotide in the cytosol. enoyl-[acyl-carrier-protein] reductase (NADH) (n-C6:0) (EC 1.3.1.9), encoded by IKO_RS03520.
- proton + Hexanoyl-ACP (n-C6:0ACP) + Malonyl-[acyl-carrier protein] → 3-Oxooctanoyl-[acyl-carrier protein] + acyl carrier protein + Carbon dioxide in the cytosol. 3-oxoacyl-[acyl-carrier-protein] synthase (n-C8:0) (EC 2.3.1.41), encoded by IKO_RS03315 and (IKO_RS06730 or IKO_RS03310).
- 3-Oxooctanoyl-[acyl-carrier protein] + proton + Nicotinamide adenine dinucleotide phosphate - reduced ⇌ (R)-3-Hydroxyoctanoyl-[acyl-carrier protein] + Nicotinamide adenine dinucleotide phosphate in the cytosol. 3-oxoacyl-[acyl-carrier-protein] reductase (n-C8:0) (EC 1.1.1.100), encoded by IKO_RS16260 or IKO_RS15425 or IKO_RS06885 or IKO_RS26145 or IKO_RS08465 or IKO_RS19175 or IKO_RS14045 or IKO_RS09705.
- (R)-3-Hydroxyoctanoyl-[acyl-carrier protein] → Water + trans-Oct-2-enoyl-[acyl-carrier protein] in the cytosol. 3-hydroxyacyl-[acyl-carrier-protein] dehydratase (n-C8:0) (EC 4.2.1.59), no gene assigned.
- proton + Nicotinamide adenine dinucleotide - reduced + trans-Oct-2-enoyl-[acyl-carrier protein] → Nicotinamide adenine dinucleotide + Octanoyl-ACP (n-C8:0ACP) in the cytosol. enoyl-[acyl-carrier-protein] reductase (NADH) (n-C8:0) (EC 1.3.1.9), encoded by IKO_RS03520.
- proton + Malonyl-[acyl-carrier protein] + Octanoyl-ACP (n-C8:0ACP) → 3-Oxodecanoyl-[acyl-carrier protein] + acyl carrier protein + Carbon dioxide in the cytosol. 3-oxoacyl-[acyl-carrier-protein] synthase (n-C10:0) (EC 2.3.1.41), encoded by IKO_RS03315 and (IKO_RS03310 or IKO_RS06730).
- 3-Oxodecanoyl-[acyl-carrier protein] + proton + Nicotinamide adenine dinucleotide phosphate - reduced ⇌ (R)-3-Hydroxydecanoyl-[acyl-carrier protein] + Nicotinamide adenine dinucleotide phosphate in the cytosol. 3-oxoacyl-[acyl-carrier-protein] reductase (n-C10:0) (EC 1.1.1.100), encoded by IKO_RS08465 or IKO_RS26145 or IKO_RS06885 or IKO_RS16260 or IKO_RS15425 or IKO_RS09705 or IKO_RS14045 or IKO_RS19175.
- (R)-3-Hydroxydecanoyl-[acyl-carrier protein] → Water + trans-Dec-2-enoyl-[acyl-carrier protein] in the cytosol. 3-hydroxyacyl-[acyl-carrier-protein] dehydratase (n-C10:0) (EC 4.2.1.59), no gene assigned.
- proton + Nicotinamide adenine dinucleotide - reduced + trans-Dec-2-enoyl-[acyl-carrier protein] → Decanoyl-ACP (n-C10:0ACP) + Nicotinamide adenine dinucleotide in the cytosol. enoyl-[acyl-carrier-protein] reductase (NADH) (n-C10:0) (EC 1.3.1.9), encoded by IKO_RS03520.
- Decanoyl-ACP (n-C10:0ACP) + proton + Malonyl-[acyl-carrier protein] → 3-Oxododecanoyl-[acyl-carrier protein] + acyl carrier protein + Carbon dioxide in the cytosol. 3-oxoacyl-[acyl-carrier-protein] synthase (n-C12:0) (EC 2.3.1.41), encoded by (IKO_RS06730 or IKO_RS03310) and IKO_RS03315.
- 3-Oxododecanoyl-[acyl-carrier protein] + proton + Nicotinamide adenine dinucleotide phosphate - reduced ⇌ (R)-3-Hydroxydodecanoyl-[acyl-carrier protein] + Nicotinamide adenine dinucleotide phosphate in the cytosol. 3-oxoacyl-[acyl-carrier-protein] reductase (n-C12:0) (EC 1.1.1.100), encoded by IKO_RS06885 or IKO_RS16260 or IKO_RS15425 or IKO_RS08465 or IKO_RS26145 or IKO_RS19175 or IKO_RS09705 or IKO_RS14045.
- (R)-3-Hydroxydodecanoyl-[acyl-carrier protein] → Water + trans-Dodec-2-enoyl-[acyl-carrier protein] in the cytosol. 3-hydroxyacyl-[acyl-carrier-protein] dehydratase (n-C12:0) (EC 4.2.1.59), no gene assigned.
- proton + Nicotinamide adenine dinucleotide - reduced + trans-Dodec-2-enoyl-[acyl-carrier protein] → Dodecanoyl-ACP (n-C12:0ACP) + Nicotinamide adenine dinucleotide in the cytosol. enoyl-[acyl-carrier-protein] reductase (NADH) (n-C12:0) (EC 1.3.1.9), encoded by IKO_RS03520.
- Dodecanoyl-ACP (n-C12:0ACP) + proton + Malonyl-[acyl-carrier protein] → 3-Oxotetradecanoyl-[acyl-carrier protein] + acyl carrier protein + Carbon dioxide in the cytosol. 3-oxoacyl-[acyl-carrier-protein] synthase (n-C14:0) (EC 2.3.1.41), encoded by (IKO_RS03310 or IKO_RS06730) and IKO_RS03315.
- 3-Oxotetradecanoyl-[acyl-carrier protein] + proton + Nicotinamide adenine dinucleotide phosphate - reduced ⇌ (R)-3-Hydroxytetradecanoyl-[acyl-carrier protein] + Nicotinamide adenine dinucleotide phosphate in the cytosol. 3-oxoacyl-[acyl-carrier-protein] reductase (n-C14:0) (EC 1.1.1.100), encoded by IKO_RS08465 or IKO_RS26145 or IKO_RS06885 or IKO_RS15425 or IKO_RS16260 or IKO_RS09705 or IKO_RS14045 or IKO_RS19175.
- (R)-3-Hydroxytetradecanoyl-[acyl-carrier protein] → Water + trans-Tetradec-2-enoyl-[acyl-carrier protein] in the cytosol. 3-hydroxyacyl-[acyl-carrier-protein] dehydratase (n-C14:0) (EC 4.2.1.59), no gene assigned.
- proton + Nicotinamide adenine dinucleotide - reduced + trans-Tetradec-2-enoyl-[acyl-carrier protein] → Myristoyl-ACP (n-C14:0ACP) + Nicotinamide adenine dinucleotide in the cytosol. enoyl-[acyl-carrier-protein] reductase (NADH) (n-C14:0) (EC 1.3.1.9), encoded by IKO_RS03520.
- proton + Malonyl-[acyl-carrier protein] + Myristoyl-ACP (n-C14:0ACP) → 3-Oxohexadecanoyl-[acyl-carrier protein] + acyl carrier protein + Carbon dioxide in the cytosol. 3-oxoacyl-[acyl-carrier-protein] synthase (n-C16:0) (EC 2.3.1.41), encoded by (IKO_RS06730 or IKO_RS03310) and IKO_RS03315.
- 3-Oxohexadecanoyl-[acyl-carrier protein] + proton + Nicotinamide adenine dinucleotide phosphate - reduced ⇌ R-3-hydroxypalmitoyl-[acyl-carrier protein] + Nicotinamide adenine dinucleotide phosphate in the cytosol. 3-oxoacyl-[acyl-carrier-protein] reductase (n-C16:0) (EC 1.1.1.100), encoded by IKO_RS19175 or IKO_RS09705 or IKO_RS14045 or IKO_RS06885 or IKO_RS15425 or IKO_RS16260 or IKO_RS08465 or IKO_RS26145.
- R-3-hydroxypalmitoyl-[acyl-carrier protein] → Water + trans-Hexadec-2-enoyl-[acyl-carrier protein] in the cytosol. 3-hydroxyacyl-[acyl-carrier-protein] dehydratase (n-C16:0) (EC 4.2.1.59), no gene assigned.
- proton + Nicotinamide adenine dinucleotide - reduced + trans-Hexadec-2-enoyl-[acyl-carrier protein] → Nicotinamide adenine dinucleotide + Palmitoyl-ACP (n-C16:0ACP) in the cytosol. enoyl-[acyl-carrier-protein] reductase (NADH) (n-C16:0) (EC 1.3.1.9), encoded by IKO_RS03520.
- proton + Malonyl-[acyl-carrier protein] + Palmitoyl-ACP (n-C16:0ACP) → 3-Oxooctadecanoyl-[acyl-carrier protein] + acyl carrier protein + Carbon dioxide in the cytosol. 3-oxoacyl-[acyl-carrier-protein] synthase (n-C18:0) (EC 2.3.1.41), encoded by IKO_RS03315 and (IKO_RS06730 or IKO_RS03310).
- 3-Oxooctadecanoyl-[acyl-carrier protein] + proton + Nicotinamide adenine dinucleotide phosphate - reduced ⇌ (R)-3-Hydroxyoctadecanoyl-[acyl-carrier protein] + Nicotinamide adenine dinucleotide phosphate in the cytosol. 3-oxoacyl-[acyl-carrier-protein] reductase (n-C18:0) (EC 1.1.1.100), encoded by IKO_RS14045 or IKO_RS09705 or IKO_RS19175 or IKO_RS26145 or IKO_RS08465 or IKO_RS15425 or IKO_RS16260 or IKO_RS06885.
- (R)-3-Hydroxyoctadecanoyl-[acyl-carrier protein] → Water + trans-octadec-2-enoyl-[acyl-carrier protein] in the cytosol. 3-hydroxyacyl-[acyl-carrier-protein] dehydratase (n-C18:0) (EC 4.2.1.59), no gene assigned.
- proton + Nicotinamide adenine dinucleotide - reduced + trans-octadec-2-enoyl-[acyl-carrier protein] → Nicotinamide adenine dinucleotide + Octadecanoyl-ACP (n-C18:0ACP) in the cytosol. enoyl-[acyl-carrier-protein] reductase (NADH) (n-C18:0) (EC 1.3.1.9), encoded by IKO_RS03520.